L-leucine biosynthesis in an organism or community that the file does not name
Subsystem of filtered-Reactions.tbl (DriesClose/Validation-PaRMMoSaHN), a genome-scale metabolic model of an organism or community that the file does not name. It holds 10 reactions and 7 genes.

1. (2R,3S)-3-methylmalate:NAD+ oxidoreductase, EC 1.1.1.85
   NAD + D-erythro-3-Methylmalate -> CO2 + NADH + 2-Oxobutyrate  (cytosol)
   Genes: EGBHEG_23940
   KEGG R00994; MetaNetX MNXR106779

2. L-Leucine:2-oxoglutarate aminotransferase, EC 2.6.1.42
   2-Oxoglutarate + L-Leucine <-> L-Glutamate + 4MOP  (cytosol)
   Genes: EGBHEG_18735
   KEGG R01090; MetaNetX MNXR96229

3. L-Valine:2-oxoglutarate aminotransferase, EC 2.6.1.42
   2-Oxoglutarate + L-Valine <-> L-Glutamate + 3-Methyl-2-oxobutanoate  (cytosol)
   Genes: EGBHEG_18735
   KEGG R01214; MetaNetX MNXR96230

4. L-Isoleucine:2-oxoglutarate aminotransferase, EC 2.6.1.42
   2-Oxoglutarate + L-Isoleucine <-> L-Glutamate + 3MOP  (cytosol)
   Genes: EGBHEG_18735
   KEGG R02199; MetaNetX MNXR96228

5. acetyl-CoA:3-methyl-2-oxobutanoate C-acetyltransferase (thioester-hydrolysing, carboxymethyl-forming), EC 2.3.3.13, 4.1.3.12
   H2O + Acetyl-CoA + 3-Methyl-2-oxobutanoate -> H+ + CoA + 2-Isopropylmalate  (cytosol)
   Genes: EGBHEG_02085
   KEGG R01213; MetaNetX MNXR100879

6. 2-Isopropylmalate hydro-lyase, EC 4.2.1.33
   2-Isopropylmalate <-> H2O + 2-Isopropylmaleate  (cytosol)
   Genes: (EGBHEG_20165 or EGBHEG_23945) and (EGBHEG_22805 or EGBHEG_23950)
   KEGG R03968; MetaNetX MNXR100826

7. 3-Isopropylmalate hydro-lyase, EC 4.2.1.33
   3-Isopropylmalate <-> H2O + 2-Isopropylmaleate  (cytosol)
   Genes: (EGBHEG_20165 or EGBHEG_23945) and (EGBHEG_22805 or EGBHEG_23950)
   KEGG R04001; MetaNetX MNXR100827

8. 3-isopropylmalate dehydratase, EC 4.2.1.33
   2-Isopropylmalate <-> 3-Isopropylmalate  (cytosol)
   Genes: (EGBHEG_20165 or EGBHEG_23945) and (EGBHEG_22805 or EGBHEG_23950)
   KEGG R10170; MetaNetX MNXR113536

9. 3-Isopropylmalate:NAD+ oxidoreductase, EC 1.1.1.85
   NAD + 3-Isopropylmalate <-> H+ + NADH + 2-isopropyl-3-oxosuccinate  (cytosol)
   Genes: EGBHEG_23940
   KEGG R04426; MetaNetX MNXR100878

10. 3-isopropylmalate dehydrogenase, EC 1.1.1.85
   NAD + 3-Isopropylmalate -> CO2 + NADH + 4MOP  (cytosol)
   Genes: EGBHEG_23940
   KEGG R10052; MetaNetX MNXR113436

Genes: EGBHEG_23940, EGBHEG_18735, EGBHEG_02085, EGBHEG_20165, EGBHEG_23945, EGBHEG_22805, EGBHEG_23950